One subsystem of Model Exported from COBRA Toolbox (emilpaulitz/PCM), a genome-scale metabolic model of an organism or community that the file does not name: 3 reactions and 2 genes.

1. Alternative NAD(P)H-ubiquinone oxidoreductase C1, EC 1.10.3.11
   O2, oxygen + 2 Plastoquinol-9 => 2 H2O, water + 2 Plastoquinone-9  (chloroplast)
   Genes: ATBur_0_4G29940

2. Alternative NAD(P)H-ubiquinone oxidoreductase C1, EC 1.6.5.9
   NADH + H+, proton + Plastoquinone-9 => Plastoquinol-9 + NAD+  (chloroplast)
   Genes: ATBur_0_5G17520

3. Alternative NAD(P)H-ubiquinone oxidoreductase C1, EC 1.6.5.9
   NADPH + H+, proton + Plastoquinone-9 => NADP+ + Plastoquinol-9  (chloroplast)
   Genes: ATBur_0_5G17520

Genes: ATBur_0_4G29940, ATBur_0_5G17520

Subsystem: Redox cofactors